# Cardiolipin Biosynthesis CL(i-13:0/i-13:0/a-17:0/i-16:0) (SMP0057270, PW058191)

Organism: Homo sapiens
Category: Disease

## Description
Cardiolipin (CL) is an important component of the inner mitochondrial membrane where it constitutes about 20% of the total lipid composition. It is essential for the optimal function of numerous enzymes that are involved in mitochondrial energy metabolism. (Wikipedia) Cardiolipin biosynthesis occurs mainly in the mitochondria, but there also exists an alternative synthesis route for CDP-diacylglycerol that takes place in the endoplasmic reticulum. This second route may supplement this pathway. All membrane-localized enzymes are coloured dark green in the image. First, dihydroxyacetone phosphate (or glycerone phosphate) from glycolysis is used by the cytosolic enzyme glycerol-3-phosphate dehydrogenase [NAD(+)] to synthesize sn-glycerol 3-phosphate. Second, the mitochondrial outer membrane enzyme glycerol-3-phosphate acyltransferase esterifies an acyl-group to the sn-1 position of sn-glycerol 3-phosphate to form 1-acyl-sn-glycerol 3-phosphate (lysophosphatidic acid or LPA). Third, the enzyme 1-acyl-sn-glycerol-3-phosphate acyltransferase converts LPA into phosphatidic acid (PA or 1,2-diacyl-sn-glycerol 3-phosphate) by esterifying an acyl-group to the sn-2 position of the glycerol backbone. PA is then transferred to the inner mitochondrial membrane to continue cardiolipin synthesis. Fourth, magnesium-dependent phosphatidate cytidylyltransferase catalyzes the conversion of PA into CDP-diacylglycerol. Fifth, CDP-diacylglycerol--glycerol-3-phosphate 3-phosphatidyltransferase synthesizes phosphatidylglycerophosphate (PGP). Sixth, phosphatidylglycerophosphatase and protein-tyrosine phosphatase dephosphorylates PGP to form phosphatidylglycerol (PG). Last, cardiolipin synthase catalyzes the synthesis of cardiolipin by transferring a phosphatidyl group from a second CDP-diacylglycerol to PG. It requires a divalent metal cation cofactor. Newly synthesized cardiolipins undergo remodeling, a process carried out by the enzyme tafazzin. A mutated tafazzin gene disrupts this post-synthetic remodeling and causes Barth syndrome (BTHS), an X-linked human disease (PMID: 16973164). BTHS patients seem to lack acyl specificity and consequently, many potential cardiolipin species can exist (PMID: 16226238).

## Steps
1. NADH + Dihydroxyacetone phosphate + Hydrogen Ion => NAD + Glycerol 3-phosphate; catalyst: Glycerol-3-phosphate dehydrogenase [NAD(+)], cytoplasmic (GPD1)
2. Isotridecanoyl-CoA + Glycerol 3-phosphate => Coenzyme A + LPA(i-13:0/0:0); catalyst: Glycerol-3-phosphate acyltransferase 1, mitochondrial (GPAM)
3. LPA(i-13:0/0:0) + Isotridecanoyl-CoA => Coenzyme A + PA(i-13:0/i-13:0); catalyst: 1-acyl-sn-glycerol-3-phosphate acyltransferase epsilon (AGPAT5)
4. Cytidine triphosphate + PA(i-13:0/i-13:0) => CDP-DG(i-13:0/i-13:0) + Pyrophosphate; catalyst: Phosphatidate cytidylyltransferase 2 (CDS2); EC 2.7.7.41
5. CDP-DG(i-13:0/i-13:0) + Glycerol 3-phosphate => Cytidine monophosphate + PGP(i-13:0/i-13:0); catalyst: CDP-diacylglycerol--glycerol-3-phosphate 3-phosphatidyltransferase, mitochondrial (PGS1); EC 2.7.8.5
6. Water + PGP(i-13:0/i-13:0) => Phosphate + PG(i-13:0/i-13:0); catalyst: Phosphatidylglycerophosphatase and protein-tyrosine phosphatase 1 (PTPMT1)
7. CDP-DG(a-17:0/i-16:0) + PG(i-13:0/i-13:0) => CL(i-13:0/i-13:0/a-17:0/i-16:0) + Cytidine monophosphate; catalyst: Cardiolipin synthase (CRLS1)

## Linked pathways
Glycolysis via Dihydroxyacetone phosphate

## Proteins
Phosphatidate cytidylyltransferase 2 (CDS2, O95674); Cardiolipin synthase (CRLS1, Q9UJA2); CDP-diacylglycerol--glycerol-3-phosphate 3-phosphatidyltransferase, mitochondrial (PGS1, Q32NB8); Glycerol-3-phosphate acyltransferase 1, mitochondrial (GPAM, Q9HCL2); Glycerol-3-phosphate dehydrogenase [NAD(+)], cytoplasmic (GPD1, P21695); Phosphatidylglycerophosphatase and protein-tyrosine phosphatase 1 (PTPMT1, Q8WUK0); 1-acyl-sn-glycerol-3-phosphate acyltransferase epsilon (AGPAT5, Q9NUQ2)

## Metabolites
CDP-DG(a-17:0/i-16:0); CDP-DG(i-13:0/i-13:0); CL(i-13:0/i-13:0/a-17:0/i-16:0); Coenzyme A; Cytidine monophosphate; Cytidine triphosphate; Dihydroxyacetone phosphate; Glycerol 3-phosphate; Hydrogen Ion; Isotridecanoyl-CoA; LPA(i-13:0/0:0); NAD; NADH; PA(i-13:0/i-13:0); PG(i-13:0/i-13:0); PGP(i-13:0/i-13:0); Phosphate; Pyrophosphate; Water

## References
PMID 16678169, PMID 21173190, PMID 22409430, PMID 18238778, PMID 16460752, PMID 24549054, PMID 7772607, PMID 14702039, PMID 17974005